A KEGG organism pathway
Organism: Bacillus subtilis subsp. natto BEST195 (Prokaryotes > Bacteria > Bacilli > Bacillus)
Projected from a reference pathway through KEGG orthologs, so not all of it need apply to this organism.

Reaction sequence 1
1) D-Galactose <=> alpha-D-Galactose (R10619, EC 5.1.3.3). Catalysed by aldose 1-epimerase: yoxA (BSNT_08424).
2) alpha-D-Galactose => alpha-D-Galactose 1-phosphate. ATP + alpha-D-Galactose <=> ADP + alpha-D-Galactose 1-phosphate (R01092, EC 2.7.1.6). Catalysed by galactokinase: galK (BSNT_10479).
3) alpha-D-Galactose 1-phosphate + UDP-glucose <=> UDP-alpha-D-galactose + D-Glucose 1-phosphate. UDP-glucose + alpha-D-Galactose 1-phosphate <=> D-Glucose 1-phosphate + UDP-alpha-D-galactose (R00955, EC 2.7.7.12). Catalysed by UDPglucose--hexose-1-phosphate uridylyltransferase: galT (BSNT_10478).
4) UDP-alpha-D-galactose <=> UDP-glucose. UDP-glucose <=> UDP-alpha-D-galactose (R00291, EC 5.1.3.2). Catalysed by UDP-glucose 4-epimerase: galE (BSNT_10555).

Further reactions
* D-Tagatose 6-phosphate <=> D-Tagatose 1,6-bisphosphate. D-Tagatose 6-phosphate + ATP <=> D-Tagatose 1,6-bisphosphate + ADP (R03236, EC 2.7.1.11). Catalysed by 6-phosphofructokinase 1: pfkA (BSNT_09342).
* D-Tagatose 6-phosphate <=> D-Tagatose 1,6-bisphosphate. CTP + D-Tagatose 6-phosphate <=> CDP + D-Tagatose 1,6-bisphosphate (R03237, EC 2.7.1.11). Catalysed by 6-phosphofructokinase 1: pfkA.
* D-Tagatose 6-phosphate <=> D-Tagatose 1,6-bisphosphate. UTP + D-Tagatose 6-phosphate <=> UDP + D-Tagatose 1,6-bisphosphate (R03238, EC 2.7.1.11). Catalysed by 6-phosphofructokinase 1: pfkA.
* D-Tagatose 6-phosphate <=> D-Tagatose 1,6-bisphosphate. ITP + D-Tagatose 6-phosphate <=> IDP + D-Tagatose 1,6-bisphosphate (R03239, EC 2.7.1.11). Catalysed by 6-phosphofructokinase 1: pfkA.
* D-Galactose <=> D-Tagatose (R13545, EC 5.3.1.4). Catalysed by L-arabinose isomerase: araA (BSNT_09300).
* alpha-D-Glucose <=> alpha-D-Glucose 6-phosphate. ATP + alpha-D-Glucose <=> ADP + alpha-D-Glucose 6-phosphate (R01786, EC 2.7.1.2). Catalysed by glucokinase: glcK (BSNT_08927).
* Galactan => D-Galactose. Galactan + H2O <=> D-Galactose + Galactan (R01105, EC 3.2.1.23). Catalysed by beta-galactosidase: lacA (BSNT_09994).
* alpha-D-Galactosyl-(1->3)-1D-myo-inositol <=> D-Galactose + myo-Inositol. alpha-D-Galactosyl-(1->3)-1D-myo-inositol + H2O <=> myo-Inositol + D-Galactose (R01194, EC 3.2.1.22). Catalysed by alpha-galactosidase: melA (BSNT_09450).
* Raffinose => Sucrose. Raffinose + H2O <=> D-Galactose + Sucrose (R01103, EC 3.2.1.22). Catalysed by alpha-galactosidase: melA.
* Sucrose => D-Glucose + D-Fructose. Sucrose + H2O <=> D-Fructose + D-Glucose (R00801, EC 3.2.1.10, 3.2.1.20, 3.2.1.26). Catalysed by oligo-1,6-glucosidase: BSNT_06603, BSNT_10083; alpha-glucosidase: yugT (BSNT_09588); beta-fructofuranosidase: sacA (BSNT_10461).
* Raffinose => Melibiose. Raffinose + H2O <=> Melibiose + D-Fructose (R02410, EC 3.2.1.26). Catalysed by beta-fructofuranosidase: sacA.
* Melibiose => D-Galactose + D-Glucose. Melibiose + H2O <=> D-Galactose + D-Glucose (R01101, EC 3.2.1.22). Catalysed by alpha-galactosidase: melA.
* Stachyose => D-Galactose + Raffinose. Stachyose + H2O <=> Raffinose + D-Galactose (R03634, EC 3.2.1.22). Catalysed by alpha-galactosidase: melA.
* Stachyose => D-Gal alpha 1->6D-Gal alpha 1->6D-Glucose. Stachyose + H2O <=> D-Gal alpha 1->6D-Gal alpha 1->6D-Glucose + D-Fructose (R03635, EC 3.2.1.26). Catalysed by beta-fructofuranosidase: sacA.
* D-Gal alpha 1->6D-Gal alpha 1->6D-Glucose => Melibiose + D-Galactose. D-Gal alpha 1->6D-Gal alpha 1->6D-Glucose + H2O <=> D-Galactose + Melibiose (R05549, EC 3.2.1.22). Catalysed by alpha-galactosidase: melA.
* D-Glucose 1-phosphate <=> UDP-glucose. UTP + D-Glucose 1-phosphate <=> Diphosphate + UDP-glucose (R00289, EC 2.7.7.9). Catalysed by UTP--glucose-1-phosphate uridylyltransferase: yngB (BSNT_08405), ytdA (BSNT_09508), gtaB (BSNT_10208).
* D-Glucose 1-phosphate <=> alpha-D-Glucose 6-phosphate (R00959, EC 5.4.2.2). Catalysed by phosphoglucomutase: yhxB (BSNT_07363).
* 3-beta-D-Galactosyl-sn-glycerol <=> Glycerol + D-Galactose. 3-beta-D-Galactosyl-sn-glycerol + H2O <=> D-Galactose + Glycerol (R01104, EC 3.2.1.22). Catalysed by alpha-galactosidase: melA.
* Epimelibiose <=> D-Mannose + D-Galactose. Epimelibiose + H2O <=> D-Mannose + D-Galactose (R01329, EC 3.2.1.22). Catalysed by alpha-galactosidase: melA.
* Melibiitol <=> D-Sorbitol + D-Galactose. Melibiitol + H2O <=> D-Sorbitol + D-Galactose (R02926, EC 3.2.1.22). Catalysed by alpha-galactosidase: melA.

Name of this pathway: Galactose metabolism - Bacillus subtilis subsp. natto BEST195
KEGG pathway bso00052
Class: Metabolism > Carbohydrate metabolism

Modules complete in this genome
* Galactose degradation, Leloir pathway, galactose => alpha-D-glucose-1P (M00632)
* UDP-Gal biosynthesis, Gal => UDP-Gal (M00554)
